One subsystem of GCF_015550705.1 (pascalaldo/bigg_models_data), a genome-scale metabolic model of an organism or community that the file does not name: 10 reactions and 16 genes.
The model file names no subsystems; reactions are grouped by the subsystem or pathway that their identifiers have in BiGG, VMH, KEGG or MetaCyc, so a group may be only a fragment of its pathway.

- L-Alanine + Glyoxylate ⇌ Glycine + Pyruvate in the cytosol. Alanine glyoxylate aminotransferase  irreversible (EC 2.6.1.44), encoded by CLOINNGCF_015550705_01090. Rhea 24248, 24249; KEGG R00369; MetaNetX MNXR95618.
- L-Serine + 5,6,7,8-Tetrahydrofolate ⇌ Glycine + H2O + 5,10-Methylenetetrahydrofolate in the cytosol. Glycine hydroxymethyltransferase, reversible (EC 2.1.2.1), encoded by CLOINNGCF_015550705_05550. Rhea 15481, 15482; KEGG R00945; MetaNetX MNXR100142.
- NADP+ + D-Serine ⇌ 2-Aminomalonate semialdehyde + H+ + NADPH in the cytosol. D-serine dehydrogenase, encoded by CLOINNGCF_015550705_08590. Rhea 30107, 30108; MetaNetX MNXR97797.
- NADP+ + L-Serine ⇌ 2-Aminomalonate semialdehyde + H+ + NADPH in the cytosol. L-serine dehydrogenase (EC 1.1.1.276), encoded by CLOINNGCF_015550705_08590. Rhea 21596, 21597; KEGG R06126; MetaNetX MNXR101242.
- ATP + (R)-Glycerate → D-Glycerate 2-phosphate + ADP + H+ in the cytosol. Glycerate kinase (EC 2.7.1.165, 2.7.1.31), encoded by CLOINNGCF_015550705_02540. Rhea 27377, 27378; KEGG R08572; MetaNetX MNXR100329.
- L-Aspartate 4-semialdehyde + H+ + NADH → L-Homoserine + NAD+ in the cytosol. Homoserine dehydrogenase  NADH   irreversible (EC 1.1.1.3), encoded by CLOINNGCF_015550705_04305. Rhea 15757, 15758; KEGG R01773; MetaNetX MNXR100735.
- 3-Phospho-D-glycerate + NAD+ → 3-Phosphohydroxypyruvate + H+ + NADH in the cytosol. Phosphoglycerate dehydrogenase (EC 1.1.1.95), encoded by CLOINNGCF_015550705_01675 or CLOINNGCF_015550705_04600 or CLOINNGCF_015550705_05985 or CLOINNGCF_015550705_09915 or CLOINNGCF_015550705_13570 or (CLOINNGCF_015550705_09915 and CLOINNGCF_015550705_16035). Rhea 12641, 12642; KEGG R01513; MetaNetX MNXR102527.
- 3-Phosphohydroxypyruvate + L-Glutamate → 2-Oxoglutarate + O-Phospho-L-serine in the cytosol. Phosphoserine transaminase (EC 2.6.1.52), encoded by CLOINNGCF_015550705_01670. Rhea 14329, 14330; KEGG R04173; MetaNetX MNXR103225.
- H2O + O-Phospho-L-serine → Phosphate + L-Serine in the cytosol. Phosphoserine phosphatase (L-serine) (EC 3.1.3.3), encoded by CLOINNGCF_015550705_10295. Rhea 21208, 21209; KEGG R00582; MetaNetX MNXR103260.
- L-Serine → Ammonium + Pyruvate in the cytosol. L-serine deaminase (EC 4.3.1.15, 4.3.1.17, 4.3.1.19), encoded by CLOINNGCF_015550705_00940 or CLOINNGCF_015550705_02665 or CLOINNGCF_015550705_13240. Rhea 19169, 19170; KEGG R00220, R00223; MetaNetX MNXR104339.

Subsystem: Glycine and Serine Metabolism